phosphatidylcholine biosynthesis II in an organism or community that the file does not name
Subsystem of filtered-Reactions.tbl (DriesClose/Validation-PaRMMoSaHN), a genome-scale metabolic model of an organism or community that the file does not name. It holds 7 reactions and 2 genes.

reaction | equation | compartment | EC | gene rule | PMID
rxn05971_c0: CDP-choline:1,2-diacyl-sn-glycerol cholinephosphotransferase | CDPcholine + 1,2-Diacyl-sn-glycerol → H+ + CMP + Lecithin | cytosol | 2.7.8.2, 2.7.8.16 | KDHFCO_10255 | -
rxn06652_c0: CDP-choline:1-alkyl-2-acetylglycerol cholinephosphotransferase | CDPcholine + 1-Alkyl-2-acetyl-sn-glycerol ⇌ H+ + CMP + 2-Acetyl-1-alkyl-sn-glycero-3-phosphocholine | cytosol | 2.7.8.2, 2.7.8.16 | KDHFCO_10255 | -
rxn06812_c0: CMP-N-trimethyl-2-aminoethylphosphonate:1,2-diacylglycerol cholinephosphotransferase | 1,2-Diacyl-sn-glycerol + CMP-2-trimethylaminoethylphosphonate ⇌ H+ + CMP + Diacylglyceryl-2-trimethylaminoethylphosphonate | cytosol | 2.7.8.2, 2.7.8.16 | KDHFCO_10255 | -
rxn07266_c0: rxn07266 | CDPcholine + 1-Alkyl-2-acylglycerol ⇌ H+ + CMP + 1-Radyl-2-acyl-sn-glycero-3-phosphocholine | cytosol | 2.7.8.2, 2.7.8.16 | KDHFCO_10255 | -
rxn01478_c0: S-Adenosyl-L-methionine:ethanolamine-phosphate N-methyltransferase | S-Adenosyl-L-methionine + Phosphoethanolamine ⇌ H+ + S-Adenosyl-homocysteine + N-Methylethanolamine phosphate | cytosol | 2.1.1.103 | KDHFCO_08450 | -
rxn04682_c0: S-Adenosyl-L-methionine:phosphodimethylethanolamine N-methyltransferase | H+ + S-Adenosyl-homocysteine + Phosphocholine → S-Adenosyl-L-methionine + Phosphodimethylethanolamine | cytosol | 2.1.1.103 | KDHFCO_08450 | -
rxn04681_c0: S-Adenosyl-L-methionine:methylethanolamine phosphate N-methyltransferase | S-Adenosyl-L-methionine + N-Methylethanolamine phosphate → H+ + S-Adenosyl-homocysteine + Phosphodimethylethanolamine | cytosol | 2.1.1.103 | KDHFCO_08450 | -